Fatty Acid Degradation in Brucella melitensis bv. 1 str. 16M
Subsystem of 224914.11 (emmamglass/ProbioticsAndWomensHealth), a genome-scale metabolic model of Brucella melitensis bv. 1 str. 16M. It holds 11 reactions and 37 genes.
The model file names no subsystems; reactions are grouped by the subsystem or pathway that their identifiers have in BiGG, VMH, KEGG or MetaCyc, so a group may be only a fragment of its pathway.
Gene identifiers with a prefix, such as fnu:FN1424, appear to be sequence matches in KEGG and can belong to other species.

1. Butanoyl-CoA:oxygen 2-oxidoreductase, EC 1.3.3.6, 1.3.8.1, 1.3.99.-
   Butyryl-CoA + FAD <-> Crotonyl-CoA + FADH2  (cytosol)
   Genes: fnu:FN1424 or bme:BMEII0495 or bme:BMEII0818 or rha:RHA1_ro02940 or bmel:DK63_2750 or bmb:BruAb1_1314 or bme:BMEI1521

2. Probable Enoyl-Coa Hydratase/Isomerase, EC 4.2.1.-, 4.2.1.17, 4.2.1.55
   H2O + Crotonyl-CoA <-> (S)-3-Hydroxybutyryl-CoA  (cytosol)
   Genes: bme:BMEI0023 or bme:BMEII0497 or dex:HWD60_13890 or bme:BMEI0022 or bmf:BAB2_1046 or bmel:DK63_1546 or bmel:DK63_214 or bmi:BMEA_B0222

3. (S)-3-Hydroxybutanoyl-CoA 3-epimerase, EC 5.1.2.3
   (S)-3-Hydroxybutyryl-CoA <-> (R)-3-Hydroxybutanoyl-CoA  (cytosol)
   Genes: bme:BMEII0497

4. Long-Chain-3-Hydroxyacyl-Coa Dehydrogenase, EC 1.1.1.211, 1.1.1.35
   NAD + (S)-3-Hydroxybutyryl-CoA <-> NADH + H+ + Acetoacetyl-CoA  (cytosol)
   Genes: bme:BMEII0497

5. Acetyl-Coa C-Acyltransferase, Putative / 3-Ketoacyl-Coa Thiolase, Putative, EC 2.3.1.9
   2 Acetyl-CoA <-> CoA + Acetoacetyl-CoA  (cytosol)
   Genes: bmel:DK63_2747 or bme:BMEII0817 or bme:BMEI0274

6. Glutaryl-CoA:(acceptor) 2,3-oxidoreductase (decarboxylating), EC 1.3.99.7
   FAD + H+ + Glutaryl-CoA <-> CO2 + Crotonyl-CoA + FADH2  (cytosol)
   Genes: bme:BMEI0897

7. Lauroyl-CoA:(acceptor) 2,3-oxidoreductase, EC 1.3.3.6, 1.3.99.-, 1.3.99.13
   (2E)-Dodecenoyl-CoA + FADH2 -> Lauroyl-CoA + FAD  (cytosol)
   Genes: bme:BMEII0495 or rha:RHA1_ro02940 or bmel:DK63_2750 or bme:BMEI1521

8. Octanoyl-CoA:oxygen 2-oxidoreductase, EC 1.3.3.6, 1.3.99.-, 1.3.99.13
   (2E)-Octenoyl-CoA + FADH2 -> Octanoyl-CoA + FAD  (cytosol)
   Genes: bme:BMEII0495 or rha:RHA1_ro02940 or bmel:DK63_2750 or bme:BMEI1521

9. Decanoyl-CoA:(acceptor) 2,3-oxidoreductase, EC 1.3.3.6, 1.3.99.-, 1.3.99.13
   (2E)-Decenoyl-CoA + FADH2 -> Decanoyl-CoA + FAD  (cytosol)
   Genes: bme:BMEII0495 or rha:RHA1_ro02940 or bmel:DK63_2750 or bme:BMEI1521

10. primary_alcohol:NAD+ oxidoreductase, EC 1.1.1.1, 1.1.1.71
   1-Alcohol + NAD <-> NADH + H+ + RCHO  (cytosol)
   Genes: bme:BMEI0925 or bmel:DK63_1739 or atu:Atu1595 or bme:BMEI1819 or bme:BMEII0553 or bme:BMEI1114 or bme:BMEII0867

11. Aldehyde:NAD+ oxidoreductase, EC 1.2.1.3, 1.2.1.5
   RCHO + H2O + NAD <-> Fatty acid + NADH + 2 H+  (cytosol)
   Genes: bme:BMEII0142 or ctt:CtCNB1_3907 or bme:BMEII0608 or gba:J421_4056 or bme:BMEII0388 or bme:BMEII0124 or bme:BMEII0242 or pfv:Psefu_2050 or bme:BMEII0141 or bme:BMEII0125 or bmel:DK63_2960

Genes: fnu:FN1424, bme:BMEII0495, bme:BMEII0818, rha:RHA1_ro02940, bmel:DK63_2750, bmb:BruAb1_1314, bme:BMEI1521, bme:BMEII0142, ctt:CtCNB1_3907, bme:BMEII0608, gba:J421_4056, bme:BMEII0388, bme:BMEII0124, bme:BMEII0242, pfv:Psefu_2050, bme:BMEII0141, bme:BMEII0125, bmel:DK63_2960, bmel:DK63_2747, bme:BMEII0817, bme:BMEI0274, bme:BMEI0925, bmel:DK63_1739, atu:Atu1595, bme:BMEI1819, bme:BMEII0553, bme:BMEI1114, bme:BMEII0867, bme:BMEI0023, bme:BMEII0497, dex:HWD60_13890, bme:BMEI0022, bmf:BAB2_1046, bmel:DK63_1546, bmel:DK63_214, bmi:BMEA_B0222, bme:BMEI0897